KEGG-3 (Salb-GEM): Glycine, serine and threonine metabolism
Organism: Streptomyces albus J1074
51 reactions and 69 genes.

1. O-phospho-L-serine phosphohydrolase (R00582), EC 3.1.3.3
   H2O + O-Phospho-L-serine ⇌ Orthophosphate + L-Serine  (system)
   Genes: WP_003947369.1 or WP_003948012.1 or WP_003947225.1
   Note: Included by getKEGGModelFromOrganism (using HMMs)

2. L-serine ammonia-lyase (R00220), EC 4.3.1.17, 4.3.1.19
   L-Serine ⇌ Ammonia + Pyruvate  (system)
   Genes: WP_003950985.1 or WP_003948331.1 or WP_003950055.1 or WP_003949091.1
   Note: Included by getKEGGModelFromOrganism (using HMMs)

3. L-Serine:pyruvate aminotransferase (R00585), EC 2.6.1.51
   Pyruvate + L-Serine ⇌ L-Alanine + Hydroxypyruvate  (system)
   Genes: WP_003947419.1
   Note: Included by getKEGGModelFromOrganism (using HMMs)

4. L-Serine:glyoxylate aminotransferase (R00588), EC 2.6.1.45
   Glyoxylate + L-Serine ⇌ Glycine + Hydroxypyruvate  (system)
   Genes: WP_003947419.1
   Note: Included by getKEGGModelFromOrganism (using HMMs)

5. glycine:oxygen oxidoreductase (deaminating); (R00366), EC 1.4.3.3, 1.4.3.19
   H2O + Oxygen + Glycine ⇌ Ammonia + Hydrogen peroxide + Glyoxylate  (system)
   Genes: WP_003952058.1
   Note: Included by getKEGGModelFromOrganism (using HMMs)

6. Glycine:2-oxoglutarate aminotransferase (R00372), EC 2.6.1.4, 2.6.1.44
   2-Oxoglutarate + Glycine ⇌ L-Glutamate + Glyoxylate  (system)
   Genes: WP_003947419.1
   Note: Included by getKEGGModelFromOrganism (using HMMs)

7. 3-Phosphoserine:2-oxoglutarate aminotransferase (R04173), EC 2.6.1.52
   2-Oxoglutarate + O-Phospho-L-serine ⇌ L-Glutamate + 3-Phosphonooxypyruvate  (system)
   Genes: WP_003950056.1
   Note: Included by getKEGGModelFromOrganism (using HMMs)

8. L-2,4-diaminobutyrate:2-oxoglutarate 4-aminotransferase (R06977), EC 2.6.1.76
   L-Glutamate + L-Aspartate 4-semialdehyde ⇌ 2-Oxoglutarate + L-2,4-Diaminobutanoate  (system)
   Genes: WP_003947421.1 or WP_003951150.1 or WP_015506991.1 or WP_003949839.1
   Note: Included by getKEGGModelFromOrganism (using HMMs)

9. rxn07840 (R08050), EC 1.14.11.55
   Oxygen + 2-Oxoglutarate + Ectoine ⇌ CO2 + Succinate + 5-Hydroxyectoine  (system)
   Genes: WP_003947423.1
   Note: Included by getKEGGModelFromOrganism (using HMMs)

10. acetyl-CoA:L-2,4-diaminobutanoate N4-acetyltransferase (R06978), EC 2.3.1.178
   Acetyl-CoA + L-2,4-Diaminobutanoate ⇌ CoA + N(gamma)-Acetyldiaminobutyrate  (system)
   Genes: WP_008412174.1
   Note: Included by getKEGGModelFromOrganism (using HMMs)

11. Ectoine hydro-lyase (R06979), EC 4.2.1.108
   N(gamma)-Acetyldiaminobutyrate ⇌ H2O + Ectoine  (system)
   Genes: WP_003947422.1
   Note: Included by getKEGGModelFromOrganism (using HMMs)

12. ectoine aminohydrolase (R09800), EC 3.5.4.44
   H2O + Ectoine ⇌ N(alpha)-Acetyl-L-2,4-diaminobutyrate  (system)
   Genes: WP_003947035.1
   Note: Included by getKEGGModelFromOrganism (using HMMs)

13. L-2,4-diaminobutanoate carboxy-lyase (R07650), EC 4.1.1.86
   L-2,4-Diaminobutanoate ⇌ CO2 + 1,3-Diaminopropane  (system)
   Genes: WP_003948186.1 or WP_015508045.1
   Note: Included by getKEGGModelFromOrganism (using HMMs)

14. 3-Phospho-D-glycerate:NAD+ 2-oxidoreductase (R01513), EC 1.1.1.95
   NAD+ + 3-Phospho-D-glycerate ⇌ NADH + H+ + 3-Phosphonooxypyruvate  (system)
   Genes: WP_050777421.1
   Note: Included by getKEGGModelFromOrganism (using HMMs)

15. Acetyl-CoA:glycine C-acetyltransferase (R00371), EC 2.3.1.29
   Acetyl-CoA + Glycine ⇌ CoA + L-2-Amino-3-oxobutanoic acid  (system)
   Genes: WP_003946459.1
   Note: Included by getKEGGModelFromOrganism (using HMMs)

16. sarcosine:oxygen oxidoreductase (demethylating) (R00610), EC 1.5.3.1
   H2O + Oxygen + Sarcosine ⇌ Hydrogen peroxide + Glycine + Formaldehyde  (system)
   Genes: WP_037629391.1 or WP_003950988.1 or WP_041826600.1
   Note: Included by getKEGGModelFromOrganism (using HMMs)

17. L-threonine acetaldehyde-lyase (glycine-forming) (R00751), EC 4.1.2.5, 4.1.2.48
   L-Threonine ⇌ Glycine + Acetaldehyde  (system)
   Genes: WP_003952259.1
   Note: Included by getKEGGModelFromOrganism (using HMMs)

18. succinyl-CoA:glycine C-succinyltransferase (decarboxylating) (R00830), EC 2.3.1.37
   Glycine + Succinyl-CoA ⇌ CoA + CO2 + 5-Aminolevulinate  (system)
   Genes: WP_003946459.1 or WP_049977553.1
   Note: Included by getKEGGModelFromOrganism (using HMMs)

19. 5,10-Methylenetetrahydrofolate:glycine hydroxymethyltransferase (R00945), EC 2.1.2.1
   H2O + Glycine + 5,10-Methylenetetrahydrofolate ⇌ L-Serine + Tetrahydrofolate  (system)
   Genes: WP_003950986.1
   Note: Included by getKEGGModelFromOrganism (using HMMs)

20. serine racemase; (R00589), EC 5.1.1.10, 5.1.1.18
   L-Serine ⇌ D-Serine  (system)
   Genes: WP_003948331.1 or WP_003950055.1
   Note: Included by getKEGGModelFromOrganism (using HMMs)

21. L-serine hydro-lyase (adding hydrogen sulfide, L-cysteine-forming) (R00891), EC 4.2.1.22
   L-Serine + Hydrogen sulfide ⇌ H2O + L-Cysteine  (system)
   Genes: WP_003950369.1
   Note: Included by getKEGGModelFromOrganism (using HMMs)

22. L-cystathionine cysteine-lyase (deaminating; 2-oxobutanoate-forming) (R01001), EC 4.4.1.1
   H2O + L-Cystathionine ⇌ Ammonia + L-Cysteine + 2-Oxobutanoate  (system)
   Genes: WP_003948335.1
   Note: Included by getKEGGModelFromOrganism (using HMMs)

23. L-threonine ammonia-lyase (2-oxobutanoate-forming) (R00996), EC 4.3.1.19
   L-Threonine ⇌ Ammonia + 2-Oxobutanoate  (system)
   Genes: WP_003948331.1 or WP_003950055.1 or WP_003949091.1
   Note: Included by getKEGGModelFromOrganism (using HMMs)

24. L-serine hydro-lyase (adding homocysteine; L-cystathionine-forming) (R01290), EC 4.2.1.22
   L-Serine + L-Homocysteine ⇌ H2O + L-Cystathionine  (system)
   Genes: WP_003950369.1
   Note: Included by getKEGGModelFromOrganism (using HMMs)

25. CDP-diacylglycerol:L-serine 3-phosphatidyltransferase (R01800), EC 2.7.8.8
   L-Serine + CDP-diacylglycerol ⇌ CMP + Phosphatidylserine  (system)
   Genes: WP_010639083.1 or WP_075985947.1
   Note: Included by getKEGGModelFromOrganism (using HMMs)

26. L-serine hydro-lyase [adding 1-C-(indol-3-yl)glycerol 3-phosphate; L-tryptophan and glyceraldehyde-3-phosphate-forming] (R02722), EC 4.2.1.20
   L-Serine + Indoleglycerol phosphate ⇌ H2O + L-Tryptophan + D-Glyceraldehyde 3-phosphate  (system)
   Genes: WP_003947535.1 or WP_003947536.1
   Note: Included by getKEGGModelFromOrganism (using HMMs)

27. N,N-dimethylglycine,5,6,7,8-tetrahydrofolate:electron-transferflavoprotein oxidoreductase (demethylating,5,10-methylenetetrahydrofolate-forming) (R01565), EC 1.5.8.4
   Tetrahydrofolate + N,N-Dimethylglycine + Electron-transferring flavoprotein ⇌ 5,10-Methylenetetrahydrofolate + Sarcosine + Reduced electron-transferring flavoprotein  (system)
   Genes: WP_003950988.1
   Note: Included by getKEGGModelFromOrganism (using HMMs)

28. S-aminomethyldihydrolipoylprotein:(6S)-tetrahydrofolate aminomethyltransferase (ammonia-forming) (R04125), EC 2.1.2.10
   Tetrahydrofolate + S-Aminomethyldihydrolipoylprotein ⇌ Ammonia + 5,10-Methylenetetrahydrofolate + Dihydrolipoylprotein  (system)
   Genes: WP_003950988.1
   Note: Included by getKEGGModelFromOrganism (using HMMs)

29. dihydrolipoylprotein:NAD+ oxidoreductase (R03815), EC 1.8.1.4
   NAD+ + Dihydrolipoylprotein → NADH + H+ + Lipoylprotein  (system)
   Genes: WP_003951668.1 or WP_008411127.1 or WP_003947675.1
   Note: Included by getKEGGModelFromOrganism (using HMMs)

30. glycine:lipoylprotein oxidoreductase (decarboxylating and acceptor-aminomethylating) (R03425), EC 1.4.4.2
   Glycine + Lipoylprotein ⇌ CO2 + S-Aminomethyldihydrolipoylprotein  (system)
   Genes: WP_003946920.1
   Note: Included by getKEGGModelFromOrganism (using HMMs)

31. L-allo-threonine acetaldehyde-lyase (glycine-forming) (R06171), EC 4.1.2.48, 4.1.2.49
   L-Allothreonine ⇌ Glycine + Acetaldehyde  (system)
   Genes: WP_003952259.1
   Note: Included by getKEGGModelFromOrganism (using HMMs)

32. D-Glycerate:NAD+ 2-oxidoreductase (R01388), EC 1.1.1.26, 1.1.1.29, 1.1.1.81
   NAD+ + D-Glycerate ⇌ NADH + H+ + Hydroxypyruvate  (system)
   Genes: WP_050777421.1 or WP_015507442.1 or WP_003947913.1 or WP_003947614.1 or WP_015507062.1 or WP_003950618.1
   Note: Included by getKEGGModelFromOrganism (using HMMs)

33. D-Glycerate:NADP+ 2-oxidoreductase (R01392), EC 1.1.1.79, 1.1.1.81
   NADP+ + D-Glycerate ⇌ NADPH + H+ + Hydroxypyruvate  (system)
   Genes: WP_050777421.1 or WP_015507062.1 or WP_003950618.1
   Note: Included by getKEGGModelFromOrganism (using HMMs)

34. choline:oxygen 1-oxidoreductase (R01022), EC 1.1.3.17
   Oxygen + Choline ⇌ Hydrogen peroxide + Betaine aldehyde  (system)
   Genes: WP_003948488.1
   Note: Included by getKEGGModelFromOrganism (using HMMs)

35. p-cumic alcohol:NAD+ oxidoreductase (R02565), EC 1.2.1.8
   H2O + NAD+ + Betaine aldehyde ⇌ NADH + 2 H+ + Betaine  (system)
   Genes: WP_003948365.1 or WP_003951158.1 or WP_008410350.1 or WP_008409424.1 or WP_008410488.1 or WP_003951987.1
   Note: Included by getKEGGModelFromOrganism (using HMMs)

36. p-Cumic alcohol:NADP+ oxidoreductase (R02566), EC 1.2.1.8
   H2O + NADP+ + Betaine aldehyde ⇌ NADPH + 2 H+ + Betaine  (system)
   Genes: WP_003948365.1 or WP_003951158.1 or WP_008410350.1 or WP_008409424.1 or WP_008410488.1 or WP_003951987.1
   Note: Included by getKEGGModelFromOrganism (using HMMs)

37. betaine aldehyde:oxygen oxidoreductase (R08211), EC 1.1.3.17
   H2O + Oxygen + Betaine aldehyde ⇌ Hydrogen peroxide + Betaine  (system)
   Genes: WP_003948488.1
   Note: Included by getKEGGModelFromOrganism (using HMMs)

38. choline:acceptor 1-oxidoreductase (R01025), EC 1.1.99.1
   Acceptor + Choline → Reduced acceptor + Betaine aldehyde  (system)
   Genes: WP_003948488.1
   Note: Included by getKEGGModelFromOrganism (using HMMs)

39. ATP:L-homoserine O-phosphotransferase (R01771), EC 2.7.1.39
   ATP + L-Homoserine ⇌ ADP + O-Phospho-L-homoserine  (system)
   Genes: WP_003950864.1
   Note: Included by getKEGGModelFromOrganism (using HMMs)

40. O-phospho-L-homoserine phosphate-lyase (adding water;L-threonine-forming) (R01466), EC 4.2.3.1
   H2O + O-Phospho-L-homoserine ⇌ Orthophosphate + L-Threonine  (system)
   Genes: WP_003950863.1
   Note: Included by getKEGGModelFromOrganism (using HMMs)

41. L-threonine:NAD+ oxidoreductase (R01465), EC 1.1.1.103
   NAD+ + L-Threonine → NADH + H+ + L-2-Amino-3-oxobutanoic acid  (system)
   Genes: WP_003951372.1
   Note: Included by getKEGGModelFromOrganism (using HMMs)

42. L-Homoserine:NAD+ oxidoreductase (R01773), EC 1.1.1.3
   NAD+ + L-Homoserine ⇌ NADH + H+ + L-Aspartate 4-semialdehyde  (system)
   Genes: WP_078485248.1 or WP_008413895.1
   Note: Included by getKEGGModelFromOrganism (using HMMs)

43. L-homoserine:NADP+ oxidoreductase (R01775), EC 1.1.1.3
   NADP+ + L-Homoserine ⇌ NADPH + H+ + L-Aspartate 4-semialdehyde  (system)
   Genes: WP_078485248.1 or WP_008413895.1
   Note: Included by getKEGGModelFromOrganism (using HMMs)

44. L-Aspartate-4-semialdehyde:NADP+ oxidoreductase (phosphorylating) (R02291), EC 1.2.1.11
   NADP+ + Orthophosphate + L-Aspartate 4-semialdehyde ⇌ NADPH + H+ + 4-Phospho-L-aspartate  (system)
   Genes: WP_003949609.1 or WP_003948068.1
   Note: Included by getKEGGModelFromOrganism (using HMMs)

45. ATP:L-aspartate 4-phosphotransferase (R00480), EC 2.7.2.4
   ATP + L-Aspartate ⇌ ADP + 4-Phospho-L-aspartate  (system)
   Genes: WP_008413895.1 or WP_003950861.1
   Note: Included by getKEGGModelFromOrganism (using HMMs)

46. L-Aspartate-4-semialdehyde:NAD+ oxidoreductase (R09805), EC 1.2.1.-
   H2O + NAD+ + L-Aspartate 4-semialdehyde → NADH + L-Aspartate + H+  (system)
   Genes: WP_003948365.1 or WP_003951158.1 or WP_008410350.1 or WP_008409424.1 or WP_008410488.1 or WP_003951987.1 or WP_003948551.1 or WP_003948955.1 or WP_003947713.1 or WP_003952048.1 or WP_003950856.1
   Note: Included by getKEGGModelFromOrganism (using HMMs)

47. aminoacetone:oxygen oxidoreductase(deaminating) (R02529), EC 1.4.3.4, 1.4.3.21
   H2O + Oxygen + Aminoacetone → Ammonia + Hydrogen peroxide + Methylglyoxal  (system)
   Genes: WP_003946898.1
   Note: Included by getKEGGModelFromOrganism (using HMMs)

48. choline,reduced-ferredoxin:oxygen oxidoreductase (R07409), EC 1.14.15.7
   Oxygen + 2 H+ + Choline + 2 Reduced ferredoxin → 2 H2O + 2 Oxidized ferredoxin + Betaine aldehyde  (system)
   Genes: WP_003946467.1
   Note: Included by getKEGGModelFromOrganism (using HMMs)

49. ATP:(R)-glycerate 2-phosphotransferase (R08572), EC 2.7.1.165
   ATP + D-Glycerate ⇌ ADP + 2-Phospho-D-glycerate  (system)
   Genes: WP_037630235.1 or WP_008415139.1
   Note: Included by getKEGGModelFromOrganism (using HMMs)

50. D-phosphoglycerate 2,3-phosphomutase (R01518), EC 5.4.2.11, 5.4.2.12
   2-Phospho-D-glycerate ⇌ 3-Phospho-D-glycerate  (system)
   Genes: WP_003948988.1 or WP_003948012.1
   Note: Included by getKEGGModelFromOrganism (using HMMs)

51. L-allo-threonine:NADP+ 3-oxidoreductase (R10851), EC 1.1.1.381
   NADP+ + L-Allothreonine → NADPH + H+ + L-2-Amino-3-oxobutanoic acid  (system)
   Genes: WP_003948818.1
   Note: Included by getKEGGModelFromOrganism (using HMMs)

Genes: WP_003950985.1, WP_003948331.1, WP_003950055.1, WP_003949091.1, WP_003952058.1, WP_003946459.1, WP_003947419.1, WP_008413895.1, WP_003950861.1, WP_003947369.1, WP_003948012.1, WP_003947225.1, WP_037629391.1, WP_003950988.1, WP_041826600.1, WP_003952259.1, WP_049977553.1, WP_003950369.1, WP_003950986.1, WP_003948335.1, WP_003948488.1, WP_050777421.1, WP_015507442.1, WP_003947913.1, WP_003947614.1, WP_015507062.1, WP_003950618.1, WP_003951372.1, WP_003950863.1, WP_003948988.1, WP_003950864.1, WP_078485248.1, WP_010639083.1, WP_075985947.1, WP_003949609.1, WP_003948068.1, WP_003946898.1, WP_003948365.1, WP_003951158.1, WP_008410350.1, WP_008409424.1, WP_008410488.1, WP_003951987.1, WP_003947535.1, WP_003947536.1, WP_003946920.1, WP_003951668.1, WP_008411127.1, WP_003947675.1, WP_003950056.1, WP_003947421.1, WP_003951150.1, WP_015506991.1, WP_003949839.1, WP_008412174.1, WP_003947422.1, WP_003946467.1, WP_003948186.1, WP_015508045.1, WP_003947423.1, WP_037630235.1, WP_008415139.1, WP_003947035.1, WP_003948551.1, WP_003948955.1, WP_003947713.1, WP_003952048.1, WP_003950856.1, WP_003948818.1